Cardiolipin Biosynthesis CL(16:1(8Z)/20:4(5Z,8Z,11Z,14Z)/16:1(8Z)/20:4(5Z,8Z,11Z,14Z)) (SMP0209326)

Organism: Homo sapiens
Category: Metabolite Pathway / Metabolic

Description
Cardiolipin (CL) is an important component of the inner mitochondrial membrane where it constitutes about 20% of the total lipid composition. It is essential for the optimal function of numerous enzymes that are involved in mitochondrial energy metabolism (Wikipedia). Cardiolipin biosynthesis occurs mainly in the mitochondria, but there also exists an alternative synthesis route for CDP-diacylglycerol that takes place in the endoplasmic reticulum. This second route may supplement this pathway. All membrane-localized enzymes are coloured dark green in the image. First, dihydroxyacetone phosphate (or glycerone phosphate) from glycolysis is used by the cytosolic enzyme glycerol-3-phosphate dehydrogenase [NAD(+)] to synthesize sn-glycerol 3-phosphate. Second, the mitochondrial outer membrane enzyme glycerol-3-phosphate acyltransferase esterifies an acyl-group to the sn-1 position of sn-glycerol 3-phosphate to form 1-acyl-sn-glycerol 3-phosphate (lysophosphatidic acid or LPA). Third, the enzyme 1-acyl-sn-glycerol-3-phosphate acyltransferase converts LPA into phosphatidic acid (PA or 1,2-diacyl-sn-glycerol 3-phosphate) by esterifying an acyl-group to the sn-2 position of the glycerol backbone. PA is then transferred to the inner mitochondrial membrane to continue cardiolipin synthesis. Fourth, magnesium-dependent phosphatidate cytidylyltransferase catalyzes the conversion of PA into CDP-diacylglycerol. Fifth, CDP-diacylglycerol--glycerol-3-phosphate 3-phosphatidyltransferase synthesizes phosphatidylglycerophosphate (PGP). Sixth, phosphatidylglycerophosphatase and protein-tyrosine phosphatase dephosphorylates PGP to form phosphatidylglycerol (PG). Last, cardiolipin synthase catalyzes the synthesis of cardiolipin by transferring a phosphatidyl group from a second CDP-diacylglycerol to PG. It requires a divalent metal cation cofactor.

References
PMID 16678169, PMID 21173190, PMID 22409430, PMID 18238778, PMID 16460752, PMID 24549054, PMID 7772607, PMID 14702039, PMID 17974005